Glycosphingolipid biosynthesis-lacto and neolacto series in Homo sapiens
Subsystem of ecModel_batch (SysBioChalmers/EnzymeConstrained_humanModels), a genome-scale metabolic model of Homo sapiens. It holds 38 reactions and 16 genes.

1. (No1)
   LacCer pool [cytosol] + UDP-N-acetylglucosamine [cytosol] + 0.00029869 prot_Q9BYG0 [extracellular] → H+ [cytosol] + lc3Cer [cytosol] + UDP [cytosol]
   Genes: B3GNT5

2. (No1)
   lc3Cer [cytosol] + UDP-galactose [cytosol] + 5.4616e-08 prot_Q9Y2C3 [extracellular] → H+ [cytosol] + lc4Cer [cytosol] + UDP [cytosol]
   Genes: B3GALT5

3. (No1)
   lc4Cer [cytosol] + UDP-galactose [cytosol] + 5.4616e-08 prot_Q8N5D6 [extracellular] → G00038 [cytosol] + UDP [cytosol]
   Genes: GBGT1

4. (arm)
   lc3Cer + UDP-galactose → pmet_HMR_0875  (cytosol)
   Genes: B4GALT1 or B4GALT2 or B4GALT4 or B4GALT3

5. (No1)
   5.4616e-08 prot_P15291 [extracellular] + pmet_HMR_0875 [cytosol] → H+ [cytosol] + paragloboside [cytosol] + UDP [cytosol]
   Genes: B4GALT1

6. (No1)
   CMP-N-acetylneuraminate [cytosol] + paragloboside [cytosol] + 0.00047081 prot_Q9Y274 [extracellular] → CMP [cytosol] + H+ [cytosol] + sialyl-3-paragloboside [cytosol]
   Genes: ST3GAL6

7. (No1)
   CMP-N-acetylneuraminate [cytosol] + sialyl-3-paragloboside [cytosol] + 0.016033 prot_Q92185 [extracellular] → 3,8-LD1 [cytosol] + CMP [cytosol] + H+ [cytosol]
   Genes: ST8SIA1

8. (No1)
   GDP-L-fucose [cytosol] + sialyl-3-paragloboside [cytosol] + 0.039683 prot_P22083 [extracellular] → GDP [cytosol] + H+ [cytosol] + IV3NeuAc,III3Fuc-nLc4Cer [cytosol]
   Genes: FUT4

9. (arm)
   paragloboside + UDP-N-acetylglucosamine → pmet_HMR_0889  (cytosol)
   Genes: B3GNT2 or B4GAT1 or B3GNT4 or B3GNT3

10. (No1)
   0.0015694 prot_Q9NY97 [extracellular] + pmet_HMR_0889 [cytosol] → H+ [cytosol] + nLc5Cer [cytosol] + UDP [cytosol]
   Genes: B3GNT2

11. (arm)
   nLc5Cer + UDP-galactose → pmet_HMR_0890  (cytosol)
   Genes: B4GALT1 or B4GALT2 or B4GALT4 or B4GALT3

12. (No1)
   5.4616e-08 prot_P15291 [extracellular] + pmet_HMR_0890 [cytosol] → H+ [cytosol] + nLc6Cer [cytosol] + UDP [cytosol]
   Genes: B4GALT1

13. (arm)
   nLc6Cer + UDP-N-acetylglucosamine → pmet_HMR_0891  (cytosol)
   Genes: B3GNT2 or B4GAT1 or B3GNT4 or B3GNT3

14. (No1)
   0.0015694 prot_Q9NY97 [extracellular] + pmet_HMR_0891 [cytosol] → H+ [cytosol] + nLc7Cer [cytosol] + UDP [cytosol]
   Genes: B3GNT2

15. (No1)
   nLc7Cer [cytosol] + UDP-galactose [cytosol] + 0.0015694 prot_Q9Y2A9 [extracellular] → H+ [cytosol] + nLc8Cer [cytosol] + UDP [cytosol]
   Genes: B3GNT3

16. (No1)
   GDP-L-fucose [cytosol] + nLc8Cer [cytosol] + 0.039683 prot_P22083 [extracellular] → G00084 [cytosol] + GDP [cytosol]
   Genes: FUT4

17. (No1)
   G00084 [cytosol] + GDP-L-fucose [cytosol] + 0.039683 prot_P22083 [extracellular] → G00085 [cytosol] + GDP [cytosol]
   Genes: FUT4

18. (No1)
   G00085 [cytosol] + GDP-L-fucose [cytosol] + 0.039683 prot_P22083 [extracellular] → G00086 [cytosol] + GDP [cytosol]
   Genes: FUT4

19. (No2)
   0.00029869 prot_O43505 [extracellular] + pmet_HMR_0891 [cytosol] → H+ [cytosol] + nLc7Cer [cytosol] + UDP [cytosol]
   Genes: B4GAT1

20. (No3)
   0.0015694 prot_Q9C0J1 [extracellular] + pmet_HMR_0891 [cytosol] → H+ [cytosol] + nLc7Cer [cytosol] + UDP [cytosol]
   Genes: B3GNT4

21. (No4)
   0.0015694 prot_Q9Y2A9 [extracellular] + pmet_HMR_0891 [cytosol] → H+ [cytosol] + nLc7Cer [cytosol] + UDP [cytosol]
   Genes: B3GNT3

22. (No1)
   GDP-L-fucose [cytosol] + nLc6Cer [cytosol] + 0.039683 prot_Q10981 [extracellular] → GDP [cytosol] + H+ [cytosol] + VI2Fuc-nLc6 [cytosol]
   Genes: FUT2

23. (No1)
   GDP-L-fucose [cytosol] + VI2Fuc-nLc6 [cytosol] + 0.039683 prot_P22083 [extracellular] → G00081 [cytosol] + GDP [cytosol]
   Genes: FUT4

24. (No1)
   G00081 [cytosol] + GDP-L-fucose [cytosol] + 0.039683 prot_P22083 [extracellular] → G00082 [cytosol] + GDP [cytosol]
   Genes: FUT4

25. (No1)
   nLc6Cer [cytosol] + UDP-N-acetylglucosamine [cytosol] + 0.003781 prot_Q8N0V5 [extracellular] → G00077 [cytosol] + H+ [cytosol] + UDP [cytosol]
   Genes: GCNT2

26. (No1)
   CMP-N-acetylneuraminate [cytosol] + nLc6Cer [cytosol] + 0.00047081 prot_Q9Y274 [extracellular] → CMP [cytosol] + H+ [cytosol] + VI3NeuAc-nLc6Cer [cytosol]
   Genes: ST3GAL6

27. (No1)
   GDP-L-fucose [cytosol] + nLc6Cer [cytosol] + 0.039683 prot_P22083 [extracellular] → GDP [cytosol] + H+ [cytosol] + III3Fuc-nLc6Cer [cytosol]
   Genes: FUT4

28. (No2)
   5.4616e-08 prot_O60909 [extracellular] + pmet_HMR_0890 [cytosol] → H+ [cytosol] + nLc6Cer [cytosol] + UDP [cytosol]
   Genes: B4GALT2

29. (No3)
   7.716e-05 prot_O60513 [extracellular] + pmet_HMR_0890 [cytosol] → H+ [cytosol] + nLc6Cer [cytosol] + UDP [cytosol]
   Genes: B4GALT4

30. (No4)
   5.4616e-08 prot_O60512 [extracellular] + pmet_HMR_0890 [cytosol] → H+ [cytosol] + nLc6Cer [cytosol] + UDP [cytosol]
   Genes: B4GALT3

31. (No2)
   pmet_HMR_0889 [cytosol] + 0.00029869 prot_O43505 [extracellular] → H+ [cytosol] + nLc5Cer [cytosol] + UDP [cytosol]
   Genes: B4GAT1

32. (No3)
   0.0015694 prot_Q9C0J1 [extracellular] + pmet_HMR_0889 [cytosol] → H+ [cytosol] + nLc5Cer [cytosol] + UDP [cytosol]
   Genes: B3GNT4

33. (No4)
   0.0015694 prot_Q9Y2A9 [extracellular] + pmet_HMR_0889 [cytosol] → H+ [cytosol] + nLc5Cer [cytosol] + UDP [cytosol]
   Genes: B3GNT3

34. (No2)
   5.4616e-08 prot_O60909 [extracellular] + pmet_HMR_0875 [cytosol] → H+ [cytosol] + paragloboside [cytosol] + UDP [cytosol]
   Genes: B4GALT2

35. (No3)
   7.716e-05 prot_O60513 [extracellular] + pmet_HMR_0875 [cytosol] → H+ [cytosol] + paragloboside [cytosol] + UDP [cytosol]
   Genes: B4GALT4

36. (No4)
   5.4616e-08 prot_O60512 [extracellular] + pmet_HMR_0875 [cytosol] → H+ [cytosol] + paragloboside [cytosol] + UDP [cytosol]
   Genes: B4GALT3

37. UDP-Alpha-D-Galactose:Sphingosine 1-Beta-Galactosyltransferase, EC 2.4.1.23
   sphingosine + UDP-galactose → H+ + psychosine + UDP  (cytosol)

38. (reversible), EC 2.4.1.23
   H+ + psychosine + UDP → sphingosine + UDP-galactose  (cytosol)